Methionine Metabolism in an organism or community that the file does not name
Subsystem of GCF_009874135.1 (pascalaldo/bigg_models_data), a genome-scale metabolic model of an organism or community that the file does not name. It holds 21 reactions and 27 genes.
The model file names no subsystems; reactions are grouped by the subsystem or pathway that their identifiers have in BiGG, VMH, KEGG or MetaCyc, so a group may be only a fragment of its pathway.

1. Homoserine O trans acetylase, EC 2.3.1.31
   Acetyl-CoA + L-Homoserine → O Acetyl L homoserine + CoA  (cytosol)
   Genes: CLOINNGCF_009874135_10095 or CLOINNGCF_009874135_21820

2. O acetylhomoserine  thiol  lyase, EC 2.5.1.49
   O Acetyl L homoserine + Methanethiol → Acetate + H+ + L-Methionine  (cytosol)
   Genes: CLOINNGCF_009874135_10285 and CLOINNGCF_009874135_21825

3. Methionine adenosyltransferase, EC 2.5.1.6
   ATP + H2O + L-Methionine → S-Adenosyl-L-methionine + Phosphate + Diphosphate  (cytosol)
   Genes: CLOINNGCF_009874135_09835 or CLOINNGCF_009874135_17480 or CLOINNGCF_009874135_18510

4. Cytosine 5 methyltransferase, EC 2.1.1.37
   S-Adenosyl-L-methionine + Cytosine ⇌ 5-Methylcytosine + S-Adenosyl-L-homocysteine + H+  (cytosol)
   Genes: CLOINNGCF_009874135_07840 or CLOINNGCF_009874135_16900

5. S-adenosylhomocysteine nucleosidase, EC 3.2.2.9
   S-Adenosyl-L-homocysteine + H2O → Adenine + S-Ribosyl-L-homocysteine  (cytosol)
   Genes: CLOINNGCF_009874135_00565 or CLOINNGCF_009874135_13070

6. S-ribosylhomocysteine cleavage enzyme, EC 4.4.1.21
   S-Ribosyl-L-homocysteine → 4,5-dihydroxy-2,3-pentanedione + L-Homocysteine  (cytosol)
   Genes: CLOINNGCF_009874135_17260

7. 4,5-dihydroxy-2,3-pentanedione cyclization (spontaneous)
   4,5-dihydroxy-2,3-pentanedione → (2R,4S)-2-methyl-2,4-dihydroxydihydrofuran-3-one  (cytosol)
   Genes: none (spontaneous)

8. (2R,4S)-2-methyl-2,3,3,4-tetrahydroxytetrahydrofuran synthesis (spontaneous)
   H2O + (2R,4S)-2-methyl-2,4-dihydroxydihydrofuran-3-one → (2R,4S)-2-methyl-2,3,3,4-tetrahydroxytetrahydrofuran  (cytosol)
   Genes: none (spontaneous)

9. Adenosylhomocysteinase, EC 3.3.1.1
   S-Adenosyl-L-homocysteine + H2O ⇌ Adenosine + L-Homocysteine  (cytosol)
   Genes: CLOINNGCF_009874135_00565

10. Homocysteine S-methyltransferase, EC 2.1.1.10
   S-Adenosyl-L-methionine + L-Homocysteine → S-Adenosyl-L-homocysteine + H+ + L-Methionine  (cytosol)
   Genes: CLOINNGCF_009874135_01860 or CLOINNGCF_009874135_12530

11. Methionine g lyase, EC 4.4.1.11
   H2O + L-Methionine → 2-Oxobutanoate + Methanethiol + Ammonium  (cytosol)

12. Methionine oxidation (spontaneous)
   Hydrogen peroxide + L-Methionine → H2O + L-Methionine Sulfoxide  (cytosol)
   Genes: none (spontaneous)

13. L-methionine-S-oxide reductase, EC 1.8.4.13, 1.8.4.14
   L-Methionine Sulfoxide + Reduced thioredoxin → H2O + L-Methionine + Oxidized thioredoxin  (cytosol)
   Genes: CLOINNGCF_009874135_00975 or CLOINNGCF_009874135_02420 or CLOINNGCF_009874135_11215 or CLOINNGCF_009874135_15645 or (CLOINNGCF_009874135_00975 and CLOINNGCF_009874135_02420) or (CLOINNGCF_009874135_00975 and CLOINNGCF_009874135_15645) or (CLOINNGCF_009874135_00975 and CLOINNGCF_009874135_19580) or (CLOINNGCF_009874135_00975 and CLOINNGCF_009874135_20550) or (CLOINNGCF_009874135_11215 and CLOINNGCF_009874135_19580) or (CLOINNGCF_009874135_11215 and CLOINNGCF_009874135_20550)

14. Methionine oxidation 2 (spontaneous)
   Hydrogen peroxide + L-Methionine → H2O + L-methionine-R-sulfoxide  (cytosol)
   Genes: none (spontaneous)

15. L-methionine-R-sulfoxide reductase, EC 1.8.4.14
   L-methionine-R-sulfoxide + Reduced thioredoxin → H2O + L-Methionine + Oxidized thioredoxin  (cytosol)
   Genes: CLOINNGCF_009874135_00975 or CLOINNGCF_009874135_02420 or CLOINNGCF_009874135_11215 or CLOINNGCF_009874135_15645 or CLOINNGCF_009874135_20550 or (CLOINNGCF_009874135_00975 and CLOINNGCF_009874135_19580) or (CLOINNGCF_009874135_00975 and CLOINNGCF_009874135_20550) or (CLOINNGCF_009874135_02420 and CLOINNGCF_009874135_11215) or (CLOINNGCF_009874135_11215 and CLOINNGCF_009874135_15645) or (CLOINNGCF_009874135_11215 and CLOINNGCF_009874135_19580) or (CLOINNGCF_009874135_11215 and CLOINNGCF_009874135_20550)

16. Methionine synthase, EC 2.1.1.13
   5-Methyltetrahydrofolate + L-Homocysteine → H+ + L-Methionine + 5,6,7,8-Tetrahydrofolate  (cytosol)
   Genes: CLOINNGCF_009874135_00725 or CLOINNGCF_009874135_01860 or CLOINNGCF_009874135_01865

17. O-succinylhomoserine lyase (H2S), EC 2.5.1.-, 2.5.1.48
   Hydrogen sulfide + O-Succinyl-L-homoserine ⇌ H+ + L-Homocysteine + Succinate  (cytosol)
   Genes: CLOINNGCF_009874135_10095

18. O acetylhomoserine  thiol  lyase, EC 2.5.1.49
   O Acetyl L homoserine + Hydrogen sulfide → Acetate + H+ + L-Homocysteine  (cytosol)
   Genes: CLOINNGCF_009874135_10095 or CLOINNGCF_009874135_21825

19. Homoserine O-succinyltransferase, EC 2.3.1.46
   L-Homoserine + Succinyl-CoA → CoA + O-Succinyl-L-homoserine  (cytosol)
   Genes: CLOINNGCF_009874135_21820

20. O-succinylhomoserine lyase (L-cysteine), EC 2.5.1.48
   L-Cysteine + O-Succinyl-L-homoserine → L-Cystathionine + H+ + Succinate  (cytosol)
   Genes: CLOINNGCF_009874135_10095 or CLOINNGCF_009874135_21825

21. Cystathionine b-lyase, EC 4.4.1.8
   L-Cystathionine + H2O → L-Homocysteine + Ammonium + Pyruvate  (cytosol)
   Genes: CLOINNGCF_009874135_00935 or CLOINNGCF_009874135_06845 or CLOINNGCF_009874135_09880 or CLOINNGCF_009874135_12585 or CLOINNGCF_009874135_15975

Genes: CLOINNGCF_009874135_00565, CLOINNGCF_009874135_13070, CLOINNGCF_009874135_10285, CLOINNGCF_009874135_21825, CLOINNGCF_009874135_10095, CLOINNGCF_009874135_00935, CLOINNGCF_009874135_06845, CLOINNGCF_009874135_09880, CLOINNGCF_009874135_12585, CLOINNGCF_009874135_15975, CLOINNGCF_009874135_07840, CLOINNGCF_009874135_16900, CLOINNGCF_009874135_01860, CLOINNGCF_009874135_12530, CLOINNGCF_009874135_21820, CLOINNGCF_009874135_09835, CLOINNGCF_009874135_17480, CLOINNGCF_009874135_18510, CLOINNGCF_009874135_00725, CLOINNGCF_009874135_01865, CLOINNGCF_009874135_00975, CLOINNGCF_009874135_02420, CLOINNGCF_009874135_11215, CLOINNGCF_009874135_15645, CLOINNGCF_009874135_19580, CLOINNGCF_009874135_20550, CLOINNGCF_009874135_17260